SRR9220802.asm1 (Gibbons-Lab/2021_microbiome_course_data): Tyrosine, Tryptophan, and Phenylalanine Metabolism
Organism: an organism or community that the file does not name
20 reactions and 24 genes.
The model file names no subsystems; reactions are grouped by the subsystem or pathway that their identifiers have in BiGG, VMH, KEGG or MetaCyc, so a group may be only a fragment of its pathway.

1. 3-deoxy-D-arabino-heptulosonate 7-phosphate synthetase (DDPA), EC 2.5.1.54
   D-Erythrose 4-phosphate + H2O + Phosphoenolpyruvate => 2-Dehydro-3-deoxy-D-arabino-heptonate 7-phosphate + Phosphate  (cytosol)
   Genes: k141_10_204 or k141_10_205
   Rhea 14717, 14718; KEGG R01826; MetaNetX MNXR97218

2. 3-dehydroquinate synthase (DHQS), EC 4.2.3.4
   2-Dehydro-3-deoxy-D-arabino-heptonate 7-phosphate => 3-Dehydroquinate + Phosphate  (cytosol)
   Genes: k141_16_263
   Rhea 21968, 21969; KEGG R03083; MetaNetX MNXR97447

3. 3-dehydroquinate dehydratase, irreversible (DHQTi), EC 4.2.1.10
   3-Dehydroquinate => 3-Dehydroshikimate + H2O  (cytosol)
   Genes: k141_16_262 or k141_16_263 or k141_7_27
   Rhea 21096, 21097; KEGG R03084; MetaNetX MNXR97449

4. Shikimate dehydrogenase (SHK3Dr), EC 1.1.1.25, 1.1.1.282
   3-Dehydroshikimate + H+ + NADPH <=> NADP+ + Shikimate  (cytosol)
   Genes: k141_16_136 or k141_16_263
   Rhea 17737, 17738; KEGG R02413; MetaNetX MNXR104378

5. Shikimate kinase (SHKK), EC 2.7.1.71
   ATP + Shikimate => ADP + H+ + Shikimate 5-phosphate  (cytosol)
   Genes: k141_16_263
   Rhea 13121, 13122; KEGG R02412; MetaNetX MNXR104379

6. 3-phosphoshikimate 1-carboxyvinyltransferase (PSCVT), EC 2.5.1.19
   Phosphoenolpyruvate + Shikimate 5-phosphate <=> 5-O-(1-Carboxyvinyl)-3-phosphoshikimate + Phosphate  (cytosol)
   Genes: k141_16_263 or k141_16_287 or k141_21_45
   Rhea 21256, 21257; KEGG R03460; MetaNetX MNXR103226

7. Chorismate synthase (CHORS), EC 4.2.3.5
   5-O-(1-Carboxyvinyl)-3-phosphoshikimate => Chorismate + Phosphate  (cytosol)
   Genes: k141_16_264
   Rhea 21020, 21021; KEGG R01714; MetaNetX MNXR96709

8. Anthranilate synthase (ANS), EC 4.1.3.27
   Chorismate + L-Glutamine => Anthranilate + L-Glutamate + H+ + Pyruvate  (cytosol)
   Genes: k141_16_80 or k141_26_141 or (k141_16_80 and k141_21_4) or (k141_16_80 and k141_26_141)
   Rhea 21732, 21733; KEGG R00986; MetaNetX MNXR95843

9. Anthranilate phosphoribosyltransferase (ANPRT), EC 2.4.2.18
   Anthranilate + 5-Phospho-alpha-D-ribose 1-diphosphate => Diphosphate + N-(5-Phospho-D-ribosyl)anthranilate  (cytosol)
   Genes: k141_16_80 or k141_21_4 or k141_26_141
   Rhea 11768, 11769; KEGG R01073; MetaNetX MNXR95842

10. Phosphoribosylanthranilate isomerase (irreversible) (PRAIi), EC 5.3.1.24
   N-(5-Phospho-D-ribosyl)anthranilate => 1-(2-Carboxyphenylamino)-1-deoxy-D-ribulose 5-phosphate  (cytosol)
   Genes: k141_16_488 or k141_21_107
   Rhea 21540, 21541; KEGG R03509; MetaNetX MNXR103156

11. Indole-3-glycerol-phosphate synthase (IGPS), EC 4.1.1.48
   1-(2-Carboxyphenylamino)-1-deoxy-D-ribulose 5-phosphate + H+ => C'-(3-Indolyl)-glycerol 3-phosphate + CO2 + H2O  (cytosol)
   Genes: k141_16_81 or k141_26_141
   Rhea 23476, 23477; KEGG R03508; MetaNetX MNXR100814

12. Tryptophan synthase (indoleglycerol phosphate) (TRPS1), EC 4.2.1.20
   C'-(3-Indolyl)-glycerol 3-phosphate + L-Serine => Glyceraldehyde 3-phosphate + H2O + L-Tryptophan  (cytosol)
   Genes: k141_16_81 or k141_16_82 or (k141_16_81 and k141_16_82)
   Rhea 10532, 10533; KEGG R02722; MetaNetX MNXR104343

13. Tryptophan synthase (indoleglycerol phosphate) (TRPS3), EC 4.1.2.8, 4.2.1.20
   C'-(3-Indolyl)-glycerol 3-phosphate => Glyceraldehyde 3-phosphate + Indole  (cytosol)
   Genes: k141_16_81 or k141_16_82 or (k141_16_81 and k141_16_82)
   Rhea 14081, 14082; KEGG R02340; MetaNetX MNXR99889

14. Tryptophan synthase (indole) (TRPS2), EC 4.2.1.122, 4.2.1.20
   Indole + L-Serine => H2O + L-Tryptophan  (cytosol)
   Genes: k141_16_81 or (k141_16_81 and k141_16_82)
   Rhea 26434, 26435; KEGG R00674; MetaNetX MNXR104946

15. Phenylalanine transaminase (PHETA1), EC 2.6.1.1, 2.6.1.5, 2.6.1.57, 2.6.1.9
   2-Oxoglutarate + L-Phenylalanine <=> L-Glutamate + Phenylpyruvate  (cytosol)
   Genes: k141_10_232 or k141_10_284 or k141_16_129 or k141_16_505 or k141_21_111 or k141_21_214
   Rhea 25152, 25153; KEGG R00694; MetaNetX MNXR126234

16. Tyrosine transaminase (TYRTA), EC 2.6.1.1, 2.6.1.5, 2.6.1.57, 2.6.1.9
   2-Oxoglutarate + L-Tyrosine <=> 3-(4-Hydroxyphenyl)pyruvate + L-Glutamate  (cytosol)
   Genes: k141_10_232 or k141_10_284 or k141_16_129 or k141_16_505 or k141_21_111 or k141_21_214
   Rhea 15093, 15094; KEGG R00734; MetaNetX MNXR105000

17. Tyrosine transaminase  irreversible (TYRTAi), EC 2.6.1.1, 2.6.1.5, 2.6.1.57, 2.6.1.9
   3-(4-Hydroxyphenyl)pyruvate + L-Glutamate => 2-Oxoglutarate + L-Tyrosine  (cytosol)
   Genes: k141_10_232
   Rhea 15093, 15094; KEGG R00734; MetaNetX MNXR105000

18. Chorismate mutase (CHORM), EC 5.4.99.5
   Chorismate => Prephenate  (cytosol)
   Genes: k141_7_41
   Rhea 13897, 13898; KEGG R01715; MetaNetX MNXR96708

19. Prephenate dehydrogenase (PPND), EC 1.3.1.12
   NAD+ + Prephenate => 3-(4-Hydroxyphenyl)pyruvate + CO2 + NADH  (cytosol)
   Genes: k141_21_45 or k141_7_41
   Rhea 13869, 13870; KEGG R01728; MetaNetX MNXR103121

20. Prephenate dehydratase (PPNDH), EC 4.2.1.51, 4.2.1.91
   H+ + Prephenate => CO2 + H2O + Phenylpyruvate  (cytosol)
   Genes: k141_21_46
   Rhea 21648, 21649; KEGG R01373; MetaNetX MNXR126086

Genes: k141_16_80, k141_21_4, k141_26_141, k141_7_41, k141_16_264, k141_10_204, k141_10_205, k141_16_263, k141_16_262, k141_7_27, k141_16_81, k141_10_232, k141_10_284, k141_16_129, k141_16_505, k141_21_111, k141_21_214, k141_21_45, k141_21_46, k141_16_488, k141_21_107, k141_16_287, k141_16_136, k141_16_82